Pentose and glucuronate interconversions - Microbacterium sp. XT11
KEGG pathway mix00040
Organism: Microbacterium sp. XT11 (Prokaryotes > Bacteria > Actinomycetota > Microbacterium)
Derived from the reference map by orthology, which does not show that the pathway is active here.
Class: Metabolism > Carbohydrate metabolism

## Reactions
- D-Xylulose <=> D-Xylulose 5-phosphate. ATP + D-Xylulose <=> ADP + D-Xylulose 5-phosphate (R01639, EC 2.7.1.17). Catalysed by xylulokinase: AB663_000462, AB663_000622, AB663_001461, AB663_001673.
- D-Glucose 1-phosphate => UDP-glucose. UTP + D-Glucose 1-phosphate <=> Diphosphate + UDP-glucose (R00289, EC 2.7.7.9). Catalysed by UTP--glucose-1-phosphate uridylyltransferase: AB663_003323.
- L-Xylulose <=> L-Xylulose 1-phosphate. ATP + L-Xylulose <=> ADP + L-Xylulose 1-phosphate (R01902, EC 2.7.1.5). Catalysed by rhamnulokinase: AB663_000300.
- L-Xylulose <=> L-Lyxose (R01906, EC 5.3.1.-). Catalysed by L-rhamnose isomerase / sugar isomerase: AB663_000298.
- D-Xylose <=> D-Xylulose (R01432, EC 5.3.1.5). Catalysed by xylose isomerase: AB663_001674.
- Xylitol => D-Xylose. Xylitol + Oxygen <=> D-Xylose + Hydrogen peroxide (R07152, EC 1.1.3.41). Catalysed by alditol oxidase: AB663_000424.
- D-Ribulose 5-phosphate <=> D-Xylulose 5-phosphate (R01529, EC 5.1.3.1). Catalysed by ribulose-phosphate 3-epimerase: AB663_002525.
- L-Arabinose <=> L-Ribulose (R01761, EC 5.3.1.4). Catalysed by L-arabinose isomerase: AB663_000411.

## Compounds on the reference map, across all species
Pyruvate; 2-Oxoglutarate; UDP-glucose; D-Glucose 1-phosphate; Glycerone phosphate; Glycerol; UDP-glucuronate; D-Xylose; D-Glucuronate; D-Ribulose 5-phosphate; 2-Dehydro-3-deoxy-D-gluconate; D-Arabinose; D-Xylulose 5-phosphate; L-Arabinose; Glycolaldehyde; D-Ribulose; D-Xylulose; L-Xylulose; D-Galacturonate; Xylitol; 2,5-Dioxopentanoate; Pectate; Ribitol; D-Lyxose; D-Xylonate; L-Ribulose; D-Mannonate; L-Arabitol; D-Tagaturonate; 3-Dehydro-L-gulonate; Pectin; CDP-ribitol; L-Gulonate; D-Altronate; D-Fructuronate; D-Ribitol 5-phosphate; L-Ribulose 5-phosphate; L-Lyxose; D-Arabitol; D-Xylonolactone; Digalacturonate; L-Glyceraldehyde; D-Xylono-1,4-lactone; beta-D-Glucuronoside; L-Xylulose 5-phosphate; 2-Dehydro-3-deoxy-D-xylonate; 5-Dehydro-4-deoxy-D-glucuronate; (4S)-4,6-Dihydroxy-2,5-dioxohexanoate; (4R,5S)-4,5,6-Trihydroxy-2,3-dioxohexanoate; D-Glucuronate 1-phosphate; L-Xylonate; L-Lyxonate; 4-(4-Deoxy-alpha-D-gluc-4-enuronosyl)-D-galacturonate; L-Xylulose 1-phosphate; 3-Dehydro-L-gulonate 6-phosphate; L-Galactonate; 2-Dehydro-3-deoxy-L-galactonate; 3,6-Anhydro-alpha-L-galactopyranose; 3,6-Anhydro-L-galactonate; D-Ribulose 1-phosphate; 4-Deoxy-L-threo-hex-4-enopyranuronate

## Related pathways
- Glycolysis / Gluconeogenesis; Citrate cycle (TCA cycle); Pentose phosphate pathway; Galactose metabolism; Ascorbate and aldarate metabolism; Amino sugar and nucleotide sugar metabolism; Glycerolipid metabolism; Inositol phosphate metabolism; Riboflavin metabolism
